One subsystem of 376_genome (pavan-kumar-s/community_modelling), a genome-scale metabolic model of an organism or community that the file does not name: 4 reactions and 1 gene.

1. rxn03391, EC 2.1.1.201
   S-Adenosyl-L-methionine + 2-Hexaprenyl-6-methoxy-1,4-benzoquinone => H+ + S-Adenosyl-homocysteine + 2-Hexaprenyl-3-methyl-6-methoxy-1,4-benzoquinone  (cytosol)
   Genes: NODE_2_889985_890719

2. rxn03397_c0, EC 2.1.1.201
   S-Adenosyl-L-methionine + 2-Octaprenyl-6-methoxy-1,4-benzoquinone => H+ + S-Adenosyl-homocysteine + 2-Octaprenyl-3-methyl-6-methoxy-1,4-benzoquinone  (cytosol)
   Genes: NODE_2_889985_890719

3. 2-Octaprenyl-6-methoxy-benzoquinol methylase, EC 2.1.1.201
   S-Adenosyl-L-methionine + 2-Octaprenyl-6-methoxy-1,4-benzoquinol => H+ + S-Adenosyl-homocysteine + 2-Octaprenyl3-methyl-6-methoxy- 1,4-benzoquinol  (cytosol)
   Genes: NODE_2_889985_890719

4. R08774, EC 2.1.1.201
   S-Adenosyl-L-methionine + 2-Polyprenyl-6-methoxy-1,4-benzoquinone => H+ + S-Adenosyl-homocysteine + 2-Polyprenyl-3-methyl-6-methoxy-1,4-benzoquinone  (cytosol)
   Genes: NODE_2_889985_890719

Subsystem: ubiquinol-9 biosynthesis (eukaryotic)